ModelinRefCondition_pre8 (SystemsBioinformatics/cbmpy): Porphyrin and chlorophyll metabolism
Organism: an organism or community that the file does not name
19 reactions.
The model file names no subsystems; reactions are grouped by the subsystem or pathway that their identifiers have in BiGG, VMH, KEGG or MetaCyc, so a group may be only a fragment of its pathway.

reaction | equation | compartment | EC | gene rule | PMID
precorrin-6A reductase | H+ + NADPH + Precorrin 6A → NADP+ + Precorrin 6B | cytosol | 1.3.1.54 | - | -
precorrin-6Y C5,15-methyltransferase (decarboxylating) | 2 S-Adenosyl-L-methionine + Precorrin 6B → 2 H+ + CO2 + 2 S-Adenosyl-L-homocysteine + Precorrin 8 | cytosol | 2.1.1.132 | - | -
Hydrogenobyrinate  <=> Hydrogenobyrinate a,c diamide | 2 ATP + H2O + 2 L-Glutamine + Reduced ferredoxin + Hydrogenobyrinate → 2 ADP + H+ + Diphosphate + 2 L-Glutamate + Oxidized ferredoxin + Hydrogenobyrinate a,c diamide | cytosol | - | - | -
chlorophyll a synthase | H+ + Chlorophyllide a + Phytyl diphosphate → Diphosphate + Chlorophyll a | cytosol | 2.5.1.62 | - | -
precorrin-2 C20-methyltransferase | S-Adenosyl-L-methionine + dihydrosirohydrochlorin → H+ + S-Adenosyl-L-homocysteine + Precorrin 3 A | cytosol | 2.1.1.130 | - | -
Precorrin 3A + Oxygen <=> Precorrin 3B | H+ + 0.5 O2 + Precorrin 3 A → Precorrin 3B | cytosol | - | - | -
precorrin-3B C17-methyltransferase | S-Adenosyl-L-methionine + Precorrin 3B → 3 H+ + S-Adenosyl-L-homocysteine + Precorrin 4 | cytosol | 2.1.1.131 | - | -
precorrin-4 C11-methyltransferase | S-Adenosyl-L-methionine + Precorrin 4 → H+ + S-Adenosyl-L-homocysteine + Precorrin 5 | cytosol | 2.1.1.133 | - | -
cob(I)yrinic acid a,c-diamide adenosyltransferase | ATP + H+ + Cob(I)yrinate a,c diamide → Adenosyl cobyrinate diamide + Inorganic triphosphate | cytosol | 2.5.1.17 | - | -
uroporphyrinogen decarboxylase (uroporphyrinogen I) | 4 H+ + Uroporphyrinogen I → 4 CO2 + Coproporphyrinogen I | cytosol | 4.1.1.37 | - | -
Mg-protoporphyrin IX magnesium-lyase | ATP + H2O + Protoporphyrin + magnesium ⇌ ADP + 3 H+ + Phosphate + Magnesium protoporphyrin | cytosol | 6.6.1.1 | - | -
S-adenosyl-L-methionine_magnesium-protoporphyrin-IX O-methyltransferase | S-Adenosyl-L-methionine + Magnesium protoporphyrin → S-Adenosyl-L-homocysteine + Magnesium protoporphyrin monomethyl ester | cytosol | 2.1.1.11 | - | -
magnesium-protoporphyrin-IX 13-monomethyl ester,NADPH_h2o oxidoreductase (hydroxylating) | H2O + NADP+ + Magnesium protoporphyrin monomethyl ester → H+ + NADPH + 13(1)-Hydroxy-magnesium-protoporphyrin IX 13-monomethyl ester | cytosol | - | - | -
magnesium-protoporphyrin-IX 13-monomethyl ester,NADPH_oxygen oxidoreductase (hydroxylating) | H+ + O2 + NADPH + 13(1)-Hydroxy-magnesium-protoporphyrin IX 13-monomethyl ester → 2 H2O + NADP+ + 13(1)-Oxo-magnesium-protoporphyrin IX 13-monomethyl ester | cytosol | 1.14.13.81 | - | -
magnesium-protoporphyrin-IX 13-monomethyl ester NADPH_oxygen oxidoreductase (hydroxylating) | H+ + O2 + NADPH + 13(1)-Oxo-magnesium-protoporphyrin IX 13-monomethyl ester → 2 H2O + NADP+ + Divinylprotochlorophyllide | cytosol | 1.14.13.81 | - | -
divinyl protochlorophyllide a 8-vinyl-reductase | H+ + NADPH + Divinylprotochlorophyllide → NADP+ + Protochlorophyllide | cytosol | 1.3.1.75 | - | -
magnesium-protoporphyrin-IX 13-monomethyl ester,NADPH | NADP+ + 13(1)-Oxo-magnesium-protoporphyrin IX 13-monomethyl ester → H+ + NADPH + Divinylprotochlorophyllide | cytosol | - | - | -
magnesium-protoporphyrin-IX 13-monomethyl ester,NADPH | NADP+ + 13(1)-Hydroxy-magnesium-protoporphyrin IX 13-monomethyl ester → H+ + NADPH + 13(1)-Oxo-magnesium-protoporphyrin IX 13-monomethyl ester | cytosol | - | - | -
magnesium-protoporphyrin-IX 13-monomethyl ester,NADPH_oxygen oxidoreductase (hydroxylating) | H+ + O2 + NADPH + Magnesium protoporphyrin monomethyl ester → H2O + NADP+ + 13(1)-Hydroxy-magnesium-protoporphyrin IX 13-monomethyl ester | cytosol | 1.14.13.81 | - | -